Path2Models BMID000000141802: Pantothenate and CoA biosynthesis
Organism: Yersinia pestis KIM10+
20 reactions and 20 genes.
The model assigns no subsystems; reactions are grouped by the KEGG pathway of their KEGG reaction, so a group may be only a fragment of its pathway. Arrows are two-way because the pipeline did not curate directions.

- H(+) + 2 pyruvate <-> CO(2) + 2-acetyllactate in the intracellular. pyruvate:pyruvate acetaldehydetransferase (decarboxylating) (EC 2.2.1.6, 4.1.3.18), encoded by y0336 or y2126 or y2127 or y3639 or y3640. KEGG R00006, R00226.
- H(+) + 2-acetyllactate + NADPH <-> NADP(+) + 2,3-dihydroxy-3-methylbutanoate in the intracellular. 2,3-Dihydroxy-3-methylbutanoate:NADP+ oxidoreductase (isomerizing) (EC 1.1.1.86), encoded by y0345. KEGG R03051, R04439.
- 2,3-dihydroxy-3-methylbutanoate <-> H2O + 3-methyl-2-oxobutanoate in the intracellular. 2,3-Dihydroxy-3-methylbutanoate hydro-lyase (EC 4.2.1.9), encoded by y0338. KEGG R01209, R04441.
- 3-methyl-2-oxobutanoate + L-glutamate <-> L-valine zwitterion + 2-oxoglutarate in the intracellular. L-Valine:2-oxoglutarate aminotransferase (EC 2.6.1.42, 2.6.1.6), encoded by y0337 or y1628 or y4099. KEGG R01214.
- (6R)-5,10-methylenetetrahydrofolate + H2O + 3-methyl-2-oxobutanoate <-> (6S)-5,6,7,8-tetrahydrofolate + 2-dehydropantoate in the intracellular. 5,10-Methylenetetrahydrofolate:3-methyl-2-oxobutanoate hydroxymethyltransferase (EC 2.1.2.11), encoded by y0786. KEGG R01226.
- H(+) + NADPH + 2-dehydropantoate <-> NADP(+) + (R)-pantoate in the intracellular. (R)-Pantoate:NADP+ 2-oxidoreductase (EC 1.1.1.169), encoded by y1014. KEGG R02472.
- H(+) + diphosphate(3-) + AMP + (R)-pantothenate <-> beta-alanine zwitterion + ATP + (R)-pantoate in the intracellular. (R)-Pantoate:beta-alanine ligase (AMP-forming) (EC 6.3.2.1), encoded by y0785. KEGG R02473.
- H(+) + L-aspartate(1-) <-> CO(2) + beta-alanine zwitterion in the intracellular. L-aspartate 1-carboxy-lyase (beta-alanine-forming) (EC 4.1.1.11, 4.1.1.15), encoded by y0784. KEGG R00489.
- H2O + (R)-pantothenate <-> beta-alanine zwitterion + (R)-pantoate in the intracellular. Pantothenate amidohydrolase (EC 3.5.1.22), encoded by y0785. KEGG R02474.
- H(+) + N-[(R)-4-phosphonatopantothenoyl]-L-cysteinate <-> CO(2) + D-pantetheine 4'-phosphate in the intracellular. N-[(R)-4'-Phosphopantothenoyl]-L-cysteine carboxy-lyase (EC 4.1.1.36), encoded by y0093. KEGG R03269.
- H2O + holo-[acyl-carrier protein] <-> apo-[acyl-carrier protein] + D-pantetheine 4'-phosphate in the intracellular. [Acyl-carrier-protein] 4'-pantetheine-phosphohydrolase (EC 3.1.4.14), encoded by y0989. KEGG R01623.
- CoA + apo-[acyl-carrier protein] <-> adenosine 3',5'-bisphosphate + holo-[acyl-carrier protein] in the intracellular. CoA:apo-[acyl-carrier-protein] pantetheinephosphotransferase (EC 2.7.8.-, 2.7.8.7), encoded by y1301. KEGG R01625.
- H(+) + D-pantetheine 4'-phosphate + ADP <-> pantetheine + ATP in the intracellular. ATP:pantothenate 4'-phosphotransferase (EC 2.7.1.33, 2.7.1.34), encoded by y0473. KEGG R02971.
- H(+) + ATP + D-pantetheine 4'-phosphate <-> diphosphate(3-) + 3'-dephospho-CoA(2-) in the intracellular. ATP:pantetheine-4'-phosphate adenylyltransferase (EC 2.7.7.3), encoded by y0088. KEGG R03035.
- H(+) + CoA + ADP <-> ATP + 3'-dephospho-CoA(2-) in the intracellular. ATP:dephospho-CoA 3'-phosphotransferase (EC 2.7.1.24), encoded by y0757. KEGG R00130.
- H2O + 3'-dephospho-CoA(2-) <-> 2 H(+) + AMP + D-pantetheine 4'-phosphate in the intracellular. Dephospho-CoA nucleotidohydrolase (EC 3.6.1.9), encoded by y0088. KEGG R03036.
- H(+) + diphosphate(3-) + AMP + N-[(R)-4-phosphonatopantothenoyl]-L-cysteinate <-> ATP + (R)-4'-phosphopantothenate + L-cysteine zwitterion in the intracellular. (R)-4'-Phosphopantothenate:L-cysteine ligase (EC 6.3.2.5), encoded by y0093. KEGG R04230.
- (R)-4'-phosphopantothenate + L-cysteine zwitterion + CTP(3-) <-> H(+) + diphosphate(3-) + CMP + N-[(R)-4-phosphonatopantothenoyl]-L-cysteinate in the intracellular. (R)-4'-Phosphopantothenate:L-cysteine ligase (EC 6.3.2.5), encoded by y0093. KEGG R04231.
- H(+) + N-[(R)-4-phosphonatopantothenoyl]-L-cysteinate + ADP <-> ATP + N-[(R)-pantothenoyl]-L-cysteinate in the intracellular. ATP:pantothenate 4'-phosphotransferase (EC 2.7.1.33), encoded by y0473. KEGG R04391.
- H(+) + (R)-4'-phosphopantothenate + ADP <-> ATP + (R)-pantothenate in the intracellular. ATP:pantothenate 4'-phosphotransferase (EC 2.7.1.33), encoded by y0473. KEGG R03018.